Methionine Metabolism in Homo sapiens
Subsystem of mcadre_results (LewisLabUCSD/iCHO3K), a genome-scale metabolic model of Homo sapiens. It holds 5 reactions and 11 genes.

- S-Adenosyl-L-homocysteine + H2O <-> Adenosine + L-Homocysteine in the cytosol. adenosylhomocysteinase, encoded by (AHCY) or (AHCYL1) or (AHCYL1).
- L-Homocysteine + L-Serine -> L-Cystathionine + H2O in the cytosol. cystathionine beta-synthase (EC 4.2.1.22), encoded by CBS.
- 5-Methyltetrahydrofolate + L-Homocysteine -> H+ + L-Methionine + 5,6,7,8-Tetrahydrofolate in the cytosol. methionine synthase (EC 2.1.1.13), encoded by MTR.
- ATP + H2O + L-Methionine -> S-Adenosyl-L-methionine + Phosphate + Diphosphate in the cytosol. methionine adenosyltransferase (EC 2.5.1.6), encoded by (MAT1A) or (MAT2B and MAT2A) or (MAT2B and MAT2A).
- S-Adenosyl-L-methionine + DNA -> S-Adenosyl-L-homocysteine + DNA 5-methylcytosine + H+ in the nucleus. DNA (cytosine-5-)-methyltransferase, nucleus (EC 2.1.1.37), encoded by (TRDMT1) or (DNMT3A) or (TRDMT1) or (TRDMT1) or (DNMT3A) or (DNMT3B) or (TRDMT1) or (DNMT3B) or (DNMT3B) or (DNMT3A) or (DNMT1) or (TRDMT1) or (DNMT3B) or (DNMT3A) or (TRDMT1).

Genes: AHCY, AHCYL1, CBS, TRDMT1, DNMT3A, DNMT3B, DNMT1, MAT1A, MAT2B, MAT2A, MTR